One subsystem of HMR_ecModel (SysBioChalmers/EnzymeConstrained_humanModels), a genome-scale metabolic model of an organism or community that the file does not name: 23767 reactions (part 26 of 108).
The model file names no subsystems; reactions are grouped by the subsystem or pathway that their identifiers have in BiGG, VMH, KEGG or MetaCyc, so a group may be only a fragment of its pathway.

reaction | equation | compartment | EC | gene rule | PMID
(No1) | 6.61376e-11 prot_Q9P035 [extracellular] + pmet_HMR_2269 [cytosol] -> (2E)-tricosenoyl-CoA [cytosol] + H2O [cytosol] | several | - | - | -
(No1) | (2E)-tricosenoyl-CoA [cytosol] + H+ [cytosol] + NADPH [cytosol] + 2.13347e-06 prot_Q9NZ01 [extracellular] -> NADP+ [cytosol] + tricosanoyl-CoA [cytosol] | several | - | - | -
(No2) | 6.61376e-11 prot_Q9BW72 [extracellular] + pmet_HMR_2269 [cytosol] -> (2E)-tricosenoyl-CoA [cytosol] + H2O [cytosol] | several | - | - | -
(No3) | 6.61376e-11 prot_B0YJ81 [extracellular] + pmet_HMR_2269 [cytosol] -> (2E)-tricosenoyl-CoA [cytosol] + H2O [cytosol] | several | - | - | -
(No4) | 6.61376e-11 prot_Q5VWC8 [extracellular] + pmet_HMR_2269 [cytosol] -> (2E)-tricosenoyl-CoA [cytosol] + H2O [cytosol] | several | - | - | -
(No5) | 6.61376e-11 prot_Q6Y1H2 [extracellular] + pmet_HMR_2269 [cytosol] -> (2E)-tricosenoyl-CoA [cytosol] + H2O [cytosol] | several | - | - | -
(No1) | pmet_HMR_2281 [cytosol] + 0.000793651 prot_O00767 [extracellular] -> (9E)-tetradecenoyl-CoA [cytosol] + 2 H2O [cytosol] + NADP+ [cytosol] | several | - | - | -
(No2) | pmet_HMR_2281 [cytosol] + 0.000793651 prot_Q86SK9 [extracellular] -> (9E)-tetradecenoyl-CoA [cytosol] + 2 H2O [cytosol] + NADP+ [cytosol] | several | - | - | -
(No1) | 0.000793651 prot_O00767 [extracellular] + pmet_HMR_2282 [cytosol] -> (7Z)-tetradecenoyl-CoA [cytosol] + 2 H2O [cytosol] + NADP+ [cytosol] | several | - | - | -
(No2) | 0.000793651 prot_Q86SK9 [extracellular] + pmet_HMR_2282 [cytosol] -> (7Z)-tetradecenoyl-CoA [cytosol] + 2 H2O [cytosol] + NADP+ [cytosol] | several | - | - | -
(No1) | 0.000793651 prot_O00767 [extracellular] + pmet_HMR_2284 [cytosol] -> 5-tetradecenoyl-CoA [cytosol] + 2 H2O [cytosol] + NADP+ [cytosol] | several | - | - | -
(No2) | 0.000793651 prot_Q86SK9 [extracellular] + pmet_HMR_2284 [cytosol] -> 5-tetradecenoyl-CoA [cytosol] + 2 H2O [cytosol] + NADP+ [cytosol] | several | - | - | -
(No1) | 0.000793651 prot_O00767 [extracellular] + pmet_HMR_2286 [cytosol] -> 2 H2O [cytosol] + NADP+ [cytosol] + palmitoleoyl-CoA [cytosol] | several | - | - | -
(No2) | 0.000793651 prot_Q86SK9 [extracellular] + pmet_HMR_2286 [cytosol] -> 2 H2O [cytosol] + NADP+ [cytosol] + palmitoleoyl-CoA [cytosol] | several | - | - | -
(No1) | 0.000793651 prot_O00767 [extracellular] + pmet_HMR_2287 [cytosol] -> 7-hexadecenoyl-CoA [cytosol] + 2 H2O [cytosol] + NADP+ [cytosol] | several | - | - | -
(No2) | 0.000793651 prot_Q86SK9 [extracellular] + pmet_HMR_2287 [cytosol] -> 7-hexadecenoyl-CoA [cytosol] + 2 H2O [cytosol] + NADP+ [cytosol] | several | - | - | -
(No1) | 0.000793651 prot_O00767 [extracellular] + pmet_HMR_2292 [cytosol] -> (13Z)-octadecenoyl-CoA [cytosol] + 2 H2O [cytosol] + NADP+ [cytosol] | several | - | - | -
(No2) | 0.000793651 prot_Q86SK9 [extracellular] + pmet_HMR_2292 [cytosol] -> (13Z)-octadecenoyl-CoA [cytosol] + 2 H2O [cytosol] + NADP+ [cytosol] | several | - | - | -
(No1) | 0.000793651 prot_O00767 [extracellular] + pmet_HMR_2293 [cytosol] -> cis-vaccenoyl-CoA [cytosol] + 2 H2O [cytosol] + NADP+ [cytosol] | several | - | - | -
(No2) | 0.000793651 prot_Q86SK9 [extracellular] + pmet_HMR_2293 [cytosol] -> cis-vaccenoyl-CoA [cytosol] + 2 H2O [cytosol] + NADP+ [cytosol] | several | - | - | -
(No1) | 0.000793651 prot_O00767 [extracellular] + pmet_HMR_2294 [cytosol] -> 2 H2O [cytosol] + NADP+ [cytosol] + oleoyl-CoA [cytosol] | several | - | - | -
(No2) | 0.000793651 prot_Q86SK9 [extracellular] + pmet_HMR_2294 [cytosol] -> 2 H2O [cytosol] + NADP+ [cytosol] + oleoyl-CoA [cytosol] | several | - | - | -
(No3) | pmet_HMR_2294 [cytosol] + 0.000793651 prot_Q8N9I5 [extracellular] -> 2 H2O [cytosol] + NADP+ [cytosol] + oleoyl-CoA [cytosol] | several | - | - | -
(No1) | 0.000793651 prot_O00767 [extracellular] + pmet_HMR_2295 [cytosol] -> (9E)-octadecenoyl-CoA [cytosol] + 2 H2O [cytosol] + NADP+ [cytosol] | several | - | - | -
(No2) | 0.000793651 prot_Q86SK9 [extracellular] + pmet_HMR_2295 [cytosol] -> (9E)-octadecenoyl-CoA [cytosol] + 2 H2O [cytosol] + NADP+ [cytosol] | several | - | - | -
(No1) | 0.000793651 prot_O00767 [extracellular] + pmet_HMR_2296 [cytosol] -> (7Z)-octadecenoyl-CoA [cytosol] + 2 H2O [cytosol] + NADP+ [cytosol] | several | - | - | -
(No2) | 0.000793651 prot_Q86SK9 [extracellular] + pmet_HMR_2296 [cytosol] -> (7Z)-octadecenoyl-CoA [cytosol] + 2 H2O [cytosol] + NADP+ [cytosol] | several | - | - | -
(No1) | pmet_HMR_2359 [cytosol] + 0.00734085 prot_O95864 [extracellular] -> (6Z,9Z)-octadecadienoyl-CoA [cytosol] + 2 H2O [cytosol] + NADP+ [cytosol] | several | - | - | -
(No2) | pmet_HMR_2359 [cytosol] + 2.6455e-05 prot_O60427 [extracellular] -> (6Z,9Z)-octadecadienoyl-CoA [cytosol] + 2 H2O [cytosol] + NADP+ [cytosol] | several | - | - | -
(No3) | pmet_HMR_2359 [cytosol] + 2.6455e-05 prot_Q9Y5Q0 [extracellular] -> (6Z,9Z)-octadecadienoyl-CoA [cytosol] + 2 H2O [cytosol] + NADP+ [cytosol] | several | - | - | -
(No1) | 0.00734085 prot_O95864 [extracellular] + pmet_HMR_2365 [cytosol] -> (5Z,8Z,11Z)-eicosatrienoyl-CoA [cytosol] + 2 H2O [cytosol] + NADP+ [cytosol] | several | - | - | -
(No2) | 2.6455e-05 prot_O60427 [extracellular] + pmet_HMR_2365 [cytosol] -> (5Z,8Z,11Z)-eicosatrienoyl-CoA [cytosol] + 2 H2O [cytosol] + NADP+ [cytosol] | several | - | - | -
(No3) | 2.6455e-05 prot_Q9Y5Q0 [extracellular] + pmet_HMR_2365 [cytosol] -> (5Z,8Z,11Z)-eicosatrienoyl-CoA [cytosol] + 2 H2O [cytosol] + NADP+ [cytosol] | several | - | - | -
(No1) | 0.000793651 prot_O00767 [extracellular] + pmet_HMR_2288 [cytosol] -> (10Z)-heptadecenoyl-CoA [cytosol] + 2 H2O [cytosol] + NADP+ [cytosol] | several | - | - | -
(No2) | 0.000793651 prot_Q86SK9 [extracellular] + pmet_HMR_2288 [cytosol] -> (10Z)-heptadecenoyl-CoA [cytosol] + 2 H2O [cytosol] + NADP+ [cytosol] | several | - | - | -
(No1) | 0.000793651 prot_O00767 [extracellular] + pmet_HMR_2289 [cytosol] -> 9-heptadecenoyl-CoA [cytosol] + 2 H2O [cytosol] + NADP+ [cytosol] | several | - | - | -
(No2) | 0.000793651 prot_Q86SK9 [extracellular] + pmet_HMR_2289 [cytosol] -> 9-heptadecenoyl-CoA [cytosol] + 2 H2O [cytosol] + NADP+ [cytosol] | several | - | - | -
(No1) | pmet_HMR_0709 [peroxisome] + 0.00750751 prot_O00154 [extracellular] -> CoA [peroxisome] + palmitate [peroxisome] | several | - | - | -
(No2) | 0.00750751 prot_P49753 [extracellular] + pmet_HMR_0709 [peroxisome] -> CoA [peroxisome] + palmitate [peroxisome] | several | - | - | -
(No3) | pmet_HMR_0709 [peroxisome] + 0.00672314 prot_P50897 [extracellular] -> CoA [peroxisome] + palmitate [peroxisome] | several | - | - | -
(No4) | pmet_HMR_0709 [peroxisome] + 0.00750751 prot_Q14032 [extracellular] -> CoA [peroxisome] + palmitate [peroxisome] | several | - | - | -
(No5) | 0.00750751 prot_Q8N9L9 [extracellular] + pmet_HMR_0709 [peroxisome] -> CoA [peroxisome] + palmitate [peroxisome] | several | - | - | -
(No6) | pmet_HMR_0709 [peroxisome] + 0.00750751 prot_Q86TX2 [extracellular] -> CoA [peroxisome] + palmitate [peroxisome] | several | - | - | -
(No7) | pmet_HMR_0709 [peroxisome] + 1.67336e-05 prot_Q3I5F7 [extracellular] -> CoA [peroxisome] + palmitate [peroxisome] | several | - | - | -
(No8) | pmet_HMR_0709 [peroxisome] + 1.67336e-05 prot_Q9UMR5 [extracellular] -> CoA [peroxisome] + palmitate [peroxisome] | several | - | - | -
(No1) | pmet_HMR_2151 [cytosol] + 2.77778e-06 prot_Q8IVS2 [extracellular] -> CoA [cytosol] + malonyl-[ACP] [cytosol] | several | - | - | -
(No2) | 0.000102881 prot_P49327 [extracellular] + pmet_HMR_2151 [cytosol] -> CoA [cytosol] + malonyl-[ACP] [cytosol] | several | - | - | -
(No1) | pmet_HMR_2172 [cytosol] + 3.47657e-05 prot_Q9NV23 [extracellular] -> [ACP] [cytosol] + lauric acid [cytosol] | several | - | - | -
(No2) | 6.61376e-11 prot_P49327 [extracellular] + pmet_HMR_2172 [cytosol] -> [ACP] [cytosol] + lauric acid [cytosol] | several | - | - | -
(No1) | 3.47657e-05 prot_Q9NV23 [extracellular] + pmet_HMR_2177 [cytosol] -> [ACP] [cytosol] + myristic acid [cytosol] | several | - | - | -
(No2) | 6.61376e-11 prot_P49327 [extracellular] + pmet_HMR_2177 [cytosol] -> [ACP] [cytosol] + myristic acid [cytosol] | several | - | - | -
(No1) | 3.47657e-05 prot_Q9NV23 [extracellular] + pmet_HMR_2182 [cytosol] -> [ACP] [cytosol] + palmitate [cytosol] | several | - | - | -
(No2) | 6.61376e-11 prot_P49327 [extracellular] + pmet_HMR_2182 [cytosol] -> [ACP] [cytosol] + palmitate [cytosol] | several | - | - | -
(No1) | 3.47657e-05 prot_Q9NV23 [extracellular] + pmet_HMR_2248 [cytosol] -> [ACP] [cytosol] + tridecylic acid [cytosol] | several | - | - | -
(No2) | 6.61376e-11 prot_P49327 [extracellular] + pmet_HMR_2248 [cytosol] -> [ACP] [cytosol] + tridecylic acid [cytosol] | several | - | - | -
(No1) | 3.47657e-05 prot_Q9NV23 [extracellular] + pmet_HMR_2253 [cytosol] -> [ACP] [cytosol] + pentadecylic acid [cytosol] | several | - | - | -
(No2) | 6.61376e-11 prot_P49327 [extracellular] + pmet_HMR_2253 [cytosol] -> [ACP] [cytosol] + pentadecylic acid [cytosol] | several | - | - | -
(No1) | 3.47657e-05 prot_Q9NV23 [extracellular] + pmet_HMR_2258 [cytosol] -> [ACP] [cytosol] + margaric acid [cytosol] | several | - | - | -
(No2) | 6.61376e-11 prot_P49327 [extracellular] + pmet_HMR_2258 [cytosol] -> [ACP] [cytosol] + margaric acid [cytosol] | several | - | - | -
(No1) | pmet_HMR_2438 [cytosol] + 5.4102e-08 prot_P35354 [extracellular] -> 9-hydroxyoctadecadienoate [cytosol] + H2O [cytosol] + NADP+ [cytosol] | several | - | - | -
(No2) | pmet_HMR_2438 [cytosol] + 5.4102e-08 prot_P23219 [extracellular] -> 9-hydroxyoctadecadienoate [cytosol] + H2O [cytosol] + NADP+ [cytosol] | several | - | - | -
(No1) | pmet_HMR_2440 [cytosol] + 2.12044e-05 prot_P16050 [extracellular] -> 13(S)-HPODE [cytosol] | several | - | - | -
(No2) | pmet_HMR_2440 [cytosol] + 2.12044e-05 prot_O15296 [extracellular] -> 13(S)-HPODE [cytosol] | several | - | - | -
(No1) | 4.14594e-07 prot_Q96SL4 [extracellular] + pmet_HMR_2441 [cytosol] -> 13(S)-HODE [cytosol] + H2O [cytosol] + NADP+ [cytosol] | several | - | - | -
(No2) | 1.32749e-08 prot_P30041 [extracellular] + pmet_HMR_2441 [cytosol] -> 13(S)-HODE [cytosol] + H2O [cytosol] + NADP+ [cytosol] | several | - | - | -
(No3) | 4.14594e-07 prot_Q8TED1 [extracellular] + pmet_HMR_2441 [cytosol] -> 13(S)-HODE [cytosol] + H2O [cytosol] + NADP+ [cytosol] | several | - | - | -
(No4) | 3.0525e-06 prot_P36969 [extracellular] + pmet_HMR_2441 [cytosol] -> 13(S)-HODE [cytosol] + H2O [cytosol] + NADP+ [cytosol] | several | - | - | -
(No5) | 4.14594e-07 prot_P18283 [extracellular] + pmet_HMR_2441 [cytosol] -> 13(S)-HODE [cytosol] + H2O [cytosol] + NADP+ [cytosol] | several | - | - | -
(No6) | 4.14594e-07 prot_P22352 [extracellular] + pmet_HMR_2441 [cytosol] -> 13(S)-HODE [cytosol] + H2O [cytosol] + NADP+ [cytosol] | several | - | - | -
(No7) | 4.14594e-07 prot_O75715 [extracellular] + pmet_HMR_2441 [cytosol] -> 13(S)-HODE [cytosol] + H2O [cytosol] + NADP+ [cytosol] | several | - | - | -
(No8) | 4.14594e-07 prot_Q98234 [extracellular] + pmet_HMR_2441 [cytosol] -> 13(S)-HODE [cytosol] + H2O [cytosol] + NADP+ [cytosol] | several | - | - | -
(No1) | pmet_HMR_2455 [cytosol] + 2.17865e-05 prot_Q9HB55 [extracellular] -> 9(10)-EpOME [cytosol] + H2O [cytosol] + NADP+ [cytosol] | several | - | - | -
(No2) | pmet_HMR_2455 [cytosol] + 2.17865e-05 prot_P10635 [extracellular] -> 9(10)-EpOME [cytosol] + H2O [cytosol] + NADP+ [cytosol] | several | - | - | -
(No3) | pmet_HMR_2455 [cytosol] + 2.17865e-05 prot_P20815 [extracellular] -> 9(10)-EpOME [cytosol] + H2O [cytosol] + NADP+ [cytosol] | several | - | - | -
(No4) | pmet_HMR_2455 [cytosol] + 2.17865e-05 prot_P33260 [extracellular] -> 9(10)-EpOME [cytosol] + H2O [cytosol] + NADP+ [cytosol] | several | - | - | -
(No5) | 1.17702e-05 prot_P05181 [extracellular] + pmet_HMR_2455 [cytosol] -> 9(10)-EpOME [cytosol] + H2O [cytosol] + NADP+ [cytosol] | several | - | - | -
(No6) | pmet_HMR_2455 [cytosol] + 2.17865e-05 prot_P51589 [extracellular] -> 9(10)-EpOME [cytosol] + H2O [cytosol] + NADP+ [cytosol] | several | - | - | -
(No7) | pmet_HMR_2455 [cytosol] + 2.17865e-05 prot_P11511 [extracellular] -> 9(10)-EpOME [cytosol] + H2O [cytosol] + NADP+ [cytosol] | several | - | - | -
(No8) | 2.17865e-05 prot_Q16678 [extracellular] + pmet_HMR_2455 [cytosol] -> 9(10)-EpOME [cytosol] + H2O [cytosol] + NADP+ [cytosol] | several | - | - | -
(No9) | pmet_HMR_2455 [cytosol] + 1.17702e-05 prot_P11712 [extracellular] -> 9(10)-EpOME [cytosol] + H2O [cytosol] + NADP+ [cytosol] | several | - | - | -
(No10) | pmet_HMR_2455 [cytosol] + 2.17865e-05 prot_P10632 [extracellular] -> 9(10)-EpOME [cytosol] + H2O [cytosol] + NADP+ [cytosol] | several | - | - | -
(No11) | 2.17865e-05 prot_P04798 [extracellular] + pmet_HMR_2455 [cytosol] -> 9(10)-EpOME [cytosol] + H2O [cytosol] + NADP+ [cytosol] | several | - | - | -
(No12) | 2.17865e-05 prot_P05177 [extracellular] + pmet_HMR_2455 [cytosol] -> 9(10)-EpOME [cytosol] + H2O [cytosol] + NADP+ [cytosol] | several | - | - | -
(No13) | pmet_HMR_2455 [cytosol] + 2.17865e-05 prot_P13584 [extracellular] -> 9(10)-EpOME [cytosol] + H2O [cytosol] + NADP+ [cytosol] | several | - | - | -
(No14) | pmet_HMR_2455 [cytosol] + 2.17865e-05 prot_Q7Z449 [extracellular] -> 9(10)-EpOME [cytosol] + H2O [cytosol] + NADP+ [cytosol] | several | - | - | -
(No15) | pmet_HMR_2455 [cytosol] + 2.17865e-05 prot_P08684 [extracellular] -> 9(10)-EpOME [cytosol] + H2O [cytosol] + NADP+ [cytosol] | several | - | - | -
(No16) | pmet_HMR_2455 [cytosol] + 2.17865e-05 prot_P24462 [extracellular] -> 9(10)-EpOME [cytosol] + H2O [cytosol] + NADP+ [cytosol] | several | - | - | -
(No17) | 1.17702e-05 prot_P33261 [extracellular] + pmet_HMR_2455 [cytosol] -> 9(10)-EpOME [cytosol] + H2O [cytosol] + NADP+ [cytosol] | several | - | - | -
(No18) | pmet_HMR_2455 [cytosol] + 2.17865e-05 prot_Q96SQ9 [extracellular] -> 9(10)-EpOME [cytosol] + H2O [cytosol] + NADP+ [cytosol] | several | - | - | -
(No19) | pmet_HMR_2455 [cytosol] + 0.000606502 prot_Q9HBI6 [extracellular] -> 9(10)-EpOME [cytosol] + H2O [cytosol] + NADP+ [cytosol] | several | - | - | -
(No20) | pmet_HMR_2455 [cytosol] + 2.17865e-05 prot_Q86W10 [extracellular] -> 9(10)-EpOME [cytosol] + H2O [cytosol] + NADP+ [cytosol] | several | - | - | -
(No21) | pmet_HMR_2455 [cytosol] + 2.17865e-05 prot_Q9HCS2 [extracellular] -> 9(10)-EpOME [cytosol] + H2O [cytosol] + NADP+ [cytosol] | several | - | - | -
(No22) | pmet_HMR_2455 [cytosol] + 2.17865e-05 prot_Q8N118 [extracellular] -> 9(10)-EpOME [cytosol] + H2O [cytosol] + NADP+ [cytosol] | several | - | - | -
(No23) | pmet_HMR_2455 [cytosol] + 2.17865e-05 prot_P98187 [extracellular] -> 9(10)-EpOME [cytosol] + H2O [cytosol] + NADP+ [cytosol] | several | - | - | -
(No24) | pmet_HMR_2455 [cytosol] + 1.17702e-05 prot_P20813 [extracellular] -> 9(10)-EpOME [cytosol] + H2O [cytosol] + NADP+ [cytosol] | several | - | - | -
(No25) | pmet_HMR_2455 [cytosol] + 2.17865e-05 prot_P24903 [extracellular] -> 9(10)-EpOME [cytosol] + H2O [cytosol] + NADP+ [cytosol] | several | - | - | -
(No26) | pmet_HMR_2455 [cytosol] + 2.17865e-05 prot_Q16696 [extracellular] -> 9(10)-EpOME [cytosol] + H2O [cytosol] + NADP+ [cytosol] | several | - | - | -
(No27) | pmet_HMR_2455 [cytosol] + 2.17865e-05 prot_P20853 [extracellular] -> 9(10)-EpOME [cytosol] + H2O [cytosol] + NADP+ [cytosol] | several | - | - | -
(No28) | pmet_HMR_2455 [cytosol] + 1.17702e-05 prot_P11509 [extracellular] -> 9(10)-EpOME [cytosol] + H2O [cytosol] + NADP+ [cytosol] | several | - | - | -
(No1) | 2.17865e-05 prot_Q9HB55 [extracellular] + pmet_HMR_2456 [endoplasmic reticulum] -> 9(10)-EpOME [endoplasmic reticulum] + H2O [endoplasmic reticulum] + NADP+ [endoplasmic reticulum] | several | - | - | -
(No2) | 2.17865e-05 prot_P10635 [extracellular] + pmet_HMR_2456 [endoplasmic reticulum] -> 9(10)-EpOME [endoplasmic reticulum] + H2O [endoplasmic reticulum] + NADP+ [endoplasmic reticulum] | several | - | - | -
(No3) | 2.17865e-05 prot_P20815 [extracellular] + pmet_HMR_2456 [endoplasmic reticulum] -> 9(10)-EpOME [endoplasmic reticulum] + H2O [endoplasmic reticulum] + NADP+ [endoplasmic reticulum] | several | - | - | -
(No4) | 2.17865e-05 prot_P33260 [extracellular] + pmet_HMR_2456 [endoplasmic reticulum] -> 9(10)-EpOME [endoplasmic reticulum] + H2O [endoplasmic reticulum] + NADP+ [endoplasmic reticulum] | several | - | - | -
(No5) | 1.17702e-05 prot_P05181 [extracellular] + pmet_HMR_2456 [endoplasmic reticulum] -> 9(10)-EpOME [endoplasmic reticulum] + H2O [endoplasmic reticulum] + NADP+ [endoplasmic reticulum] | several | - | - | -
(No6) | 2.17865e-05 prot_P51589 [extracellular] + pmet_HMR_2456 [endoplasmic reticulum] -> 9(10)-EpOME [endoplasmic reticulum] + H2O [endoplasmic reticulum] + NADP+ [endoplasmic reticulum] | several | - | - | -
(No7) | 2.17865e-05 prot_P11511 [extracellular] + pmet_HMR_2456 [endoplasmic reticulum] -> 9(10)-EpOME [endoplasmic reticulum] + H2O [endoplasmic reticulum] + NADP+ [endoplasmic reticulum] | several | - | - | -
(No8) | 2.17865e-05 prot_Q16678 [extracellular] + pmet_HMR_2456 [endoplasmic reticulum] -> 9(10)-EpOME [endoplasmic reticulum] + H2O [endoplasmic reticulum] + NADP+ [endoplasmic reticulum] | several | - | - | -
(No9) | 1.17702e-05 prot_P11712 [extracellular] + pmet_HMR_2456 [endoplasmic reticulum] -> 9(10)-EpOME [endoplasmic reticulum] + H2O [endoplasmic reticulum] + NADP+ [endoplasmic reticulum] | several | - | - | -
(No10) | 2.17865e-05 prot_P10632 [extracellular] + pmet_HMR_2456 [endoplasmic reticulum] -> 9(10)-EpOME [endoplasmic reticulum] + H2O [endoplasmic reticulum] + NADP+ [endoplasmic reticulum] | several | - | - | -
(No11) | 2.17865e-05 prot_P04798 [extracellular] + pmet_HMR_2456 [endoplasmic reticulum] -> 9(10)-EpOME [endoplasmic reticulum] + H2O [endoplasmic reticulum] + NADP+ [endoplasmic reticulum] | several | - | - | -
(No12) | 2.17865e-05 prot_P05177 [extracellular] + pmet_HMR_2456 [endoplasmic reticulum] -> 9(10)-EpOME [endoplasmic reticulum] + H2O [endoplasmic reticulum] + NADP+ [endoplasmic reticulum] | several | - | - | -
(No13) | 2.17865e-05 prot_P13584 [extracellular] + pmet_HMR_2456 [endoplasmic reticulum] -> 9(10)-EpOME [endoplasmic reticulum] + H2O [endoplasmic reticulum] + NADP+ [endoplasmic reticulum] | several | - | - | -
(No14) | 2.17865e-05 prot_Q7Z449 [extracellular] + pmet_HMR_2456 [endoplasmic reticulum] -> 9(10)-EpOME [endoplasmic reticulum] + H2O [endoplasmic reticulum] + NADP+ [endoplasmic reticulum] | several | - | - | -
(No15) | 2.17865e-05 prot_P08684 [extracellular] + pmet_HMR_2456 [endoplasmic reticulum] -> 9(10)-EpOME [endoplasmic reticulum] + H2O [endoplasmic reticulum] + NADP+ [endoplasmic reticulum] | several | - | - | -
(No16) | 2.17865e-05 prot_P24462 [extracellular] + pmet_HMR_2456 [endoplasmic reticulum] -> 9(10)-EpOME [endoplasmic reticulum] + H2O [endoplasmic reticulum] + NADP+ [endoplasmic reticulum] | several | - | - | -
(No17) | 1.17702e-05 prot_P33261 [extracellular] + pmet_HMR_2456 [endoplasmic reticulum] -> 9(10)-EpOME [endoplasmic reticulum] + H2O [endoplasmic reticulum] + NADP+ [endoplasmic reticulum] | several | - | - | -
(No18) | 2.17865e-05 prot_Q96SQ9 [extracellular] + pmet_HMR_2456 [endoplasmic reticulum] -> 9(10)-EpOME [endoplasmic reticulum] + H2O [endoplasmic reticulum] + NADP+ [endoplasmic reticulum] | several | - | - | -
(No19) | 0.000606502 prot_Q9HBI6 [extracellular] + pmet_HMR_2456 [endoplasmic reticulum] -> 9(10)-EpOME [endoplasmic reticulum] + H2O [endoplasmic reticulum] + NADP+ [endoplasmic reticulum] | several | - | - | -
(No20) | 2.17865e-05 prot_Q86W10 [extracellular] + pmet_HMR_2456 [endoplasmic reticulum] -> 9(10)-EpOME [endoplasmic reticulum] + H2O [endoplasmic reticulum] + NADP+ [endoplasmic reticulum] | several | - | - | -
(No21) | 2.17865e-05 prot_Q9HCS2 [extracellular] + pmet_HMR_2456 [endoplasmic reticulum] -> 9(10)-EpOME [endoplasmic reticulum] + H2O [endoplasmic reticulum] + NADP+ [endoplasmic reticulum] | several | - | - | -
(No22) | 2.17865e-05 prot_Q8N118 [extracellular] + pmet_HMR_2456 [endoplasmic reticulum] -> 9(10)-EpOME [endoplasmic reticulum] + H2O [endoplasmic reticulum] + NADP+ [endoplasmic reticulum] | several | - | - | -
(No23) | 2.17865e-05 prot_P98187 [extracellular] + pmet_HMR_2456 [endoplasmic reticulum] -> 9(10)-EpOME [endoplasmic reticulum] + H2O [endoplasmic reticulum] + NADP+ [endoplasmic reticulum] | several | - | - | -
(No24) | 1.17702e-05 prot_P20813 [extracellular] + pmet_HMR_2456 [endoplasmic reticulum] -> 9(10)-EpOME [endoplasmic reticulum] + H2O [endoplasmic reticulum] + NADP+ [endoplasmic reticulum] | several | - | - | -
(No25) | 2.17865e-05 prot_P24903 [extracellular] + pmet_HMR_2456 [endoplasmic reticulum] -> 9(10)-EpOME [endoplasmic reticulum] + H2O [endoplasmic reticulum] + NADP+ [endoplasmic reticulum] | several | - | - | -
(No26) | 2.17865e-05 prot_Q16696 [extracellular] + pmet_HMR_2456 [endoplasmic reticulum] -> 9(10)-EpOME [endoplasmic reticulum] + H2O [endoplasmic reticulum] + NADP+ [endoplasmic reticulum] | several | - | - | -
(No27) | 2.17865e-05 prot_P20853 [extracellular] + pmet_HMR_2456 [endoplasmic reticulum] -> 9(10)-EpOME [endoplasmic reticulum] + H2O [endoplasmic reticulum] + NADP+ [endoplasmic reticulum] | several | - | - | -
(No28) | 1.17702e-05 prot_P11509 [extracellular] + pmet_HMR_2456 [endoplasmic reticulum] -> 9(10)-EpOME [endoplasmic reticulum] + H2O [endoplasmic reticulum] + NADP+ [endoplasmic reticulum] | several | - | - | -
(No1) | 2.17865e-05 prot_Q9HB55 [extracellular] + pmet_HMR_2457 [cytosol] -> 12(13)-EpOME [cytosol] + H2O [cytosol] + NADP+ [cytosol] | several | - | - | -
(No2) | 2.17865e-05 prot_P10635 [extracellular] + pmet_HMR_2457 [cytosol] -> 12(13)-EpOME [cytosol] + H2O [cytosol] + NADP+ [cytosol] | several | - | - | -
(No3) | 2.17865e-05 prot_P20815 [extracellular] + pmet_HMR_2457 [cytosol] -> 12(13)-EpOME [cytosol] + H2O [cytosol] + NADP+ [cytosol] | several | - | - | -
(No4) | 2.17865e-05 prot_P33260 [extracellular] + pmet_HMR_2457 [cytosol] -> 12(13)-EpOME [cytosol] + H2O [cytosol] + NADP+ [cytosol] | several | - | - | -
(No5) | 1.17702e-05 prot_P05181 [extracellular] + pmet_HMR_2457 [cytosol] -> 12(13)-EpOME [cytosol] + H2O [cytosol] + NADP+ [cytosol] | several | - | - | -
(No6) | 2.17865e-05 prot_P51589 [extracellular] + pmet_HMR_2457 [cytosol] -> 12(13)-EpOME [cytosol] + H2O [cytosol] + NADP+ [cytosol] | several | - | - | -
(No7) | 2.17865e-05 prot_P11511 [extracellular] + pmet_HMR_2457 [cytosol] -> 12(13)-EpOME [cytosol] + H2O [cytosol] + NADP+ [cytosol] | several | - | - | -
(No8) | 2.17865e-05 prot_Q16678 [extracellular] + pmet_HMR_2457 [cytosol] -> 12(13)-EpOME [cytosol] + H2O [cytosol] + NADP+ [cytosol] | several | - | - | -
(No9) | 1.17702e-05 prot_P11712 [extracellular] + pmet_HMR_2457 [cytosol] -> 12(13)-EpOME [cytosol] + H2O [cytosol] + NADP+ [cytosol] | several | - | - | -
(No10) | 2.17865e-05 prot_P10632 [extracellular] + pmet_HMR_2457 [cytosol] -> 12(13)-EpOME [cytosol] + H2O [cytosol] + NADP+ [cytosol] | several | - | - | -
(No11) | 2.17865e-05 prot_P04798 [extracellular] + pmet_HMR_2457 [cytosol] -> 12(13)-EpOME [cytosol] + H2O [cytosol] + NADP+ [cytosol] | several | - | - | -
(No12) | 2.17865e-05 prot_P05177 [extracellular] + pmet_HMR_2457 [cytosol] -> 12(13)-EpOME [cytosol] + H2O [cytosol] + NADP+ [cytosol] | several | - | - | -
(No13) | 2.17865e-05 prot_P13584 [extracellular] + pmet_HMR_2457 [cytosol] -> 12(13)-EpOME [cytosol] + H2O [cytosol] + NADP+ [cytosol] | several | - | - | -
(No14) | 2.17865e-05 prot_Q7Z449 [extracellular] + pmet_HMR_2457 [cytosol] -> 12(13)-EpOME [cytosol] + H2O [cytosol] + NADP+ [cytosol] | several | - | - | -
(No15) | 2.17865e-05 prot_P08684 [extracellular] + pmet_HMR_2457 [cytosol] -> 12(13)-EpOME [cytosol] + H2O [cytosol] + NADP+ [cytosol] | several | - | - | -
(No16) | 2.17865e-05 prot_P24462 [extracellular] + pmet_HMR_2457 [cytosol] -> 12(13)-EpOME [cytosol] + H2O [cytosol] + NADP+ [cytosol] | several | - | - | -
(No17) | 1.17702e-05 prot_P33261 [extracellular] + pmet_HMR_2457 [cytosol] -> 12(13)-EpOME [cytosol] + H2O [cytosol] + NADP+ [cytosol] | several | - | - | -
(No18) | 2.17865e-05 prot_Q96SQ9 [extracellular] + pmet_HMR_2457 [cytosol] -> 12(13)-EpOME [cytosol] + H2O [cytosol] + NADP+ [cytosol] | several | - | - | -
(No19) | 0.000606502 prot_Q9HBI6 [extracellular] + pmet_HMR_2457 [cytosol] -> 12(13)-EpOME [cytosol] + H2O [cytosol] + NADP+ [cytosol] | several | - | - | -
(No20) | 2.17865e-05 prot_Q86W10 [extracellular] + pmet_HMR_2457 [cytosol] -> 12(13)-EpOME [cytosol] + H2O [cytosol] + NADP+ [cytosol] | several | - | - | -
(No21) | 2.17865e-05 prot_Q9HCS2 [extracellular] + pmet_HMR_2457 [cytosol] -> 12(13)-EpOME [cytosol] + H2O [cytosol] + NADP+ [cytosol] | several | - | - | -
(No22) | 2.17865e-05 prot_Q8N118 [extracellular] + pmet_HMR_2457 [cytosol] -> 12(13)-EpOME [cytosol] + H2O [cytosol] + NADP+ [cytosol] | several | - | - | -
(No23) | 2.17865e-05 prot_P98187 [extracellular] + pmet_HMR_2457 [cytosol] -> 12(13)-EpOME [cytosol] + H2O [cytosol] + NADP+ [cytosol] | several | - | - | -
(No24) | 1.17702e-05 prot_P20813 [extracellular] + pmet_HMR_2457 [cytosol] -> 12(13)-EpOME [cytosol] + H2O [cytosol] + NADP+ [cytosol] | several | - | - | -
(No25) | 2.17865e-05 prot_P24903 [extracellular] + pmet_HMR_2457 [cytosol] -> 12(13)-EpOME [cytosol] + H2O [cytosol] + NADP+ [cytosol] | several | - | - | -
(No26) | 2.17865e-05 prot_Q16696 [extracellular] + pmet_HMR_2457 [cytosol] -> 12(13)-EpOME [cytosol] + H2O [cytosol] + NADP+ [cytosol] | several | - | - | -
(No27) | 2.17865e-05 prot_P20853 [extracellular] + pmet_HMR_2457 [cytosol] -> 12(13)-EpOME [cytosol] + H2O [cytosol] + NADP+ [cytosol] | several | - | - | -
(No28) | 1.17702e-05 prot_P11509 [extracellular] + pmet_HMR_2457 [cytosol] -> 12(13)-EpOME [cytosol] + H2O [cytosol] + NADP+ [cytosol] | several | - | - | -
(No1) | 2.17865e-05 prot_Q9HB55 [extracellular] + pmet_HMR_2458 [endoplasmic reticulum] -> 12(13)-EpOME [endoplasmic reticulum] + H2O [endoplasmic reticulum] + NADP+ [endoplasmic reticulum] | several | - | - | -
(No2) | 2.17865e-05 prot_P10635 [extracellular] + pmet_HMR_2458 [endoplasmic reticulum] -> 12(13)-EpOME [endoplasmic reticulum] + H2O [endoplasmic reticulum] + NADP+ [endoplasmic reticulum] | several | - | - | -
(No3) | 2.17865e-05 prot_P20815 [extracellular] + pmet_HMR_2458 [endoplasmic reticulum] -> 12(13)-EpOME [endoplasmic reticulum] + H2O [endoplasmic reticulum] + NADP+ [endoplasmic reticulum] | several | - | - | -
(No4) | 2.17865e-05 prot_P33260 [extracellular] + pmet_HMR_2458 [endoplasmic reticulum] -> 12(13)-EpOME [endoplasmic reticulum] + H2O [endoplasmic reticulum] + NADP+ [endoplasmic reticulum] | several | - | - | -
(No5) | 1.17702e-05 prot_P05181 [extracellular] + pmet_HMR_2458 [endoplasmic reticulum] -> 12(13)-EpOME [endoplasmic reticulum] + H2O [endoplasmic reticulum] + NADP+ [endoplasmic reticulum] | several | - | - | -
(No6) | 2.17865e-05 prot_P51589 [extracellular] + pmet_HMR_2458 [endoplasmic reticulum] -> 12(13)-EpOME [endoplasmic reticulum] + H2O [endoplasmic reticulum] + NADP+ [endoplasmic reticulum] | several | - | - | -
(No7) | 2.17865e-05 prot_P11511 [extracellular] + pmet_HMR_2458 [endoplasmic reticulum] -> 12(13)-EpOME [endoplasmic reticulum] + H2O [endoplasmic reticulum] + NADP+ [endoplasmic reticulum] | several | - | - | -
(No8) | 2.17865e-05 prot_Q16678 [extracellular] + pmet_HMR_2458 [endoplasmic reticulum] -> 12(13)-EpOME [endoplasmic reticulum] + H2O [endoplasmic reticulum] + NADP+ [endoplasmic reticulum] | several | - | - | -
(No9) | 1.17702e-05 prot_P11712 [extracellular] + pmet_HMR_2458 [endoplasmic reticulum] -> 12(13)-EpOME [endoplasmic reticulum] + H2O [endoplasmic reticulum] + NADP+ [endoplasmic reticulum] | several | - | - | -
(No10) | 2.17865e-05 prot_P10632 [extracellular] + pmet_HMR_2458 [endoplasmic reticulum] -> 12(13)-EpOME [endoplasmic reticulum] + H2O [endoplasmic reticulum] + NADP+ [endoplasmic reticulum] | several | - | - | -
(No11) | 2.17865e-05 prot_P04798 [extracellular] + pmet_HMR_2458 [endoplasmic reticulum] -> 12(13)-EpOME [endoplasmic reticulum] + H2O [endoplasmic reticulum] + NADP+ [endoplasmic reticulum] | several | - | - | -
(No12) | 2.17865e-05 prot_P05177 [extracellular] + pmet_HMR_2458 [endoplasmic reticulum] -> 12(13)-EpOME [endoplasmic reticulum] + H2O [endoplasmic reticulum] + NADP+ [endoplasmic reticulum] | several | - | - | -
(No13) | 2.17865e-05 prot_P13584 [extracellular] + pmet_HMR_2458 [endoplasmic reticulum] -> 12(13)-EpOME [endoplasmic reticulum] + H2O [endoplasmic reticulum] + NADP+ [endoplasmic reticulum] | several | - | - | -
(No14) | 2.17865e-05 prot_Q7Z449 [extracellular] + pmet_HMR_2458 [endoplasmic reticulum] -> 12(13)-EpOME [endoplasmic reticulum] + H2O [endoplasmic reticulum] + NADP+ [endoplasmic reticulum] | several | - | - | -
(No15) | 2.17865e-05 prot_P08684 [extracellular] + pmet_HMR_2458 [endoplasmic reticulum] -> 12(13)-EpOME [endoplasmic reticulum] + H2O [endoplasmic reticulum] + NADP+ [endoplasmic reticulum] | several | - | - | -
(No16) | 2.17865e-05 prot_P24462 [extracellular] + pmet_HMR_2458 [endoplasmic reticulum] -> 12(13)-EpOME [endoplasmic reticulum] + H2O [endoplasmic reticulum] + NADP+ [endoplasmic reticulum] | several | - | - | -
(No17) | 1.17702e-05 prot_P33261 [extracellular] + pmet_HMR_2458 [endoplasmic reticulum] -> 12(13)-EpOME [endoplasmic reticulum] + H2O [endoplasmic reticulum] + NADP+ [endoplasmic reticulum] | several | - | - | -
(No18) | 2.17865e-05 prot_Q96SQ9 [extracellular] + pmet_HMR_2458 [endoplasmic reticulum] -> 12(13)-EpOME [endoplasmic reticulum] + H2O [endoplasmic reticulum] + NADP+ [endoplasmic reticulum] | several | - | - | -
(No19) | 0.000606502 prot_Q9HBI6 [extracellular] + pmet_HMR_2458 [endoplasmic reticulum] -> 12(13)-EpOME [endoplasmic reticulum] + H2O [endoplasmic reticulum] + NADP+ [endoplasmic reticulum] | several | - | - | -
(No20) | 2.17865e-05 prot_Q86W10 [extracellular] + pmet_HMR_2458 [endoplasmic reticulum] -> 12(13)-EpOME [endoplasmic reticulum] + H2O [endoplasmic reticulum] + NADP+ [endoplasmic reticulum] | several | - | - | -
(No21) | 2.17865e-05 prot_Q9HCS2 [extracellular] + pmet_HMR_2458 [endoplasmic reticulum] -> 12(13)-EpOME [endoplasmic reticulum] + H2O [endoplasmic reticulum] + NADP+ [endoplasmic reticulum] | several | - | - | -
(No22) | 2.17865e-05 prot_Q8N118 [extracellular] + pmet_HMR_2458 [endoplasmic reticulum] -> 12(13)-EpOME [endoplasmic reticulum] + H2O [endoplasmic reticulum] + NADP+ [endoplasmic reticulum] | several | - | - | -
(No23) | 2.17865e-05 prot_P98187 [extracellular] + pmet_HMR_2458 [endoplasmic reticulum] -> 12(13)-EpOME [endoplasmic reticulum] + H2O [endoplasmic reticulum] + NADP+ [endoplasmic reticulum] | several | - | - | -
(No24) | 1.17702e-05 prot_P20813 [extracellular] + pmet_HMR_2458 [endoplasmic reticulum] -> 12(13)-EpOME [endoplasmic reticulum] + H2O [endoplasmic reticulum] + NADP+ [endoplasmic reticulum] | several | - | - | -
(No25) | 2.17865e-05 prot_P24903 [extracellular] + pmet_HMR_2458 [endoplasmic reticulum] -> 12(13)-EpOME [endoplasmic reticulum] + H2O [endoplasmic reticulum] + NADP+ [endoplasmic reticulum] | several | - | - | -
(No26) | 2.17865e-05 prot_Q16696 [extracellular] + pmet_HMR_2458 [endoplasmic reticulum] -> 12(13)-EpOME [endoplasmic reticulum] + H2O [endoplasmic reticulum] + NADP+ [endoplasmic reticulum] | several | - | - | -
(No27) | 2.17865e-05 prot_P20853 [extracellular] + pmet_HMR_2458 [endoplasmic reticulum] -> 12(13)-EpOME [endoplasmic reticulum] + H2O [endoplasmic reticulum] + NADP+ [endoplasmic reticulum] | several | - | - | -
(No28) | 1.17702e-05 prot_P11509 [extracellular] + pmet_HMR_2458 [endoplasmic reticulum] -> 12(13)-EpOME [endoplasmic reticulum] + H2O [endoplasmic reticulum] + NADP+ [endoplasmic reticulum] | several | - | - | -
(No1) | pmet_HMR_2459 [cytosol] + 5.55556e-05 prot_P34913 [extracellular] -> 9,10-hydroxyoctadec-12(Z)-enoate [cytosol] | several | - | - | -
(No2) | pmet_HMR_2459 [cytosol] + 0.000207452 prot_P07099 [extracellular] -> 9,10-hydroxyoctadec-12(Z)-enoate [cytosol] | several | - | - | -
(No1) | 5.55556e-05 prot_P34913 [extracellular] + pmet_HMR_2460 [endoplasmic reticulum] -> 9,10-hydroxyoctadec-12(Z)-enoate [endoplasmic reticulum] | several | - | - | -
(No2) | 0.000207452 prot_P07099 [extracellular] + pmet_HMR_2460 [endoplasmic reticulum] -> 9,10-hydroxyoctadec-12(Z)-enoate [endoplasmic reticulum] | several | - | - | -
(No1) | 3.03334e-07 prot_P36537 [extracellular] + pmet_HMR_2461 [cytosol] -> 9-hydroxy-10-O-D-glucuronoside-(12Z)-octadecenoate [cytosol] + UDP [cytosol] | several | - | - | -
(No2) | 3.03334e-07 prot_Q6UWM9 [extracellular] + pmet_HMR_2461 [cytosol] -> 9-hydroxy-10-O-D-glucuronoside-(12Z)-octadecenoate [cytosol] + UDP [cytosol] | several | - | - | -
(No3) | 3.03334e-07 prot_Q9BY64 [extracellular] + pmet_HMR_2461 [cytosol] -> 9-hydroxy-10-O-D-glucuronoside-(12Z)-octadecenoate [cytosol] + UDP [cytosol] | several | - | - | -
(No4) | 3.03334e-07 prot_Q6NUS8 [extracellular] + pmet_HMR_2461 [cytosol] -> 9-hydroxy-10-O-D-glucuronoside-(12Z)-octadecenoate [cytosol] + UDP [cytosol] | several | - | - | -
(No5) | 3.03334e-07 prot_P06133 [extracellular] + pmet_HMR_2461 [cytosol] -> 9-hydroxy-10-O-D-glucuronoside-(12Z)-octadecenoate [cytosol] + UDP [cytosol] | several | - | - | -
(No6) | 3.03334e-07 prot_P19224 [extracellular] + pmet_HMR_2461 [cytosol] -> 9-hydroxy-10-O-D-glucuronoside-(12Z)-octadecenoate [cytosol] + UDP [cytosol] | several | - | - | -
(No7) | 3.03334e-07 prot_Q3SY77 [extracellular] + pmet_HMR_2461 [cytosol] -> 9-hydroxy-10-O-D-glucuronoside-(12Z)-octadecenoate [cytosol] + UDP [cytosol] | several | - | - | -
(No8) | 3.03334e-07 prot_P16662 [extracellular] + pmet_HMR_2461 [cytosol] -> 9-hydroxy-10-O-D-glucuronoside-(12Z)-octadecenoate [cytosol] + UDP [cytosol] | several | - | - | -
(No9) | 3.03334e-07 prot_Q9Y4X1 [extracellular] + pmet_HMR_2461 [cytosol] -> 9-hydroxy-10-O-D-glucuronoside-(12Z)-octadecenoate [cytosol] + UDP [cytosol] | several | - | - | -
(No10) | 3.03334e-07 prot_P54855 [extracellular] + pmet_HMR_2461 [cytosol] -> 9-hydroxy-10-O-D-glucuronoside-(12Z)-octadecenoate [cytosol] + UDP [cytosol] | several | - | - | -
(No11) | 3.03334e-07 prot_O75795 [extracellular] + pmet_HMR_2461 [cytosol] -> 9-hydroxy-10-O-D-glucuronoside-(12Z)-octadecenoate [cytosol] + UDP [cytosol] | several | - | - | -
(No12) | 3.03334e-07 prot_O75310 [extracellular] + pmet_HMR_2461 [cytosol] -> 9-hydroxy-10-O-D-glucuronoside-(12Z)-octadecenoate [cytosol] + UDP [cytosol] | several | - | - | -
(No13) | 3.03334e-07 prot_P35504 [extracellular] + pmet_HMR_2461 [cytosol] -> 9-hydroxy-10-O-D-glucuronoside-(12Z)-octadecenoate [cytosol] + UDP [cytosol] | several | - | - | -
(No14) | 3.03334e-07 prot_O60656 [extracellular] + pmet_HMR_2461 [cytosol] -> 9-hydroxy-10-O-D-glucuronoside-(12Z)-octadecenoate [cytosol] + UDP [cytosol] | several | - | - | -
(No15) | 3.03334e-07 prot_P22309 [extracellular] + pmet_HMR_2461 [cytosol] -> 9-hydroxy-10-O-D-glucuronoside-(12Z)-octadecenoate [cytosol] + UDP [cytosol] | several | - | - | -
(No16) | 3.03334e-07 prot_Q9HAW9 [extracellular] + pmet_HMR_2461 [cytosol] -> 9-hydroxy-10-O-D-glucuronoside-(12Z)-octadecenoate [cytosol] + UDP [cytosol] | several | - | - | -
(No17) | 3.03334e-07 prot_Q9HAW8 [extracellular] + pmet_HMR_2461 [cytosol] -> 9-hydroxy-10-O-D-glucuronoside-(12Z)-octadecenoate [cytosol] + UDP [cytosol] | several | - | - | -
(No18) | 3.03334e-07 prot_P35503 [extracellular] + pmet_HMR_2461 [cytosol] -> 9-hydroxy-10-O-D-glucuronoside-(12Z)-octadecenoate [cytosol] + UDP [cytosol] | several | - | - | -
(No19) | 3.03334e-07 prot_Q9HAW7 [extracellular] + pmet_HMR_2461 [cytosol] -> 9-hydroxy-10-O-D-glucuronoside-(12Z)-octadecenoate [cytosol] + UDP [cytosol] | several | - | - | -
(No20) | 3.03334e-07 prot_P22310 [extracellular] + pmet_HMR_2461 [cytosol] -> 9-hydroxy-10-O-D-glucuronoside-(12Z)-octadecenoate [cytosol] + UDP [cytosol] | several | - | - | -
(No1) | 3.03334e-07 prot_P36537 [extracellular] + pmet_HMR_2462 [endoplasmic reticulum] -> 9-hydroxy-10-O-D-glucuronoside-(12Z)-octadecenoate [endoplasmic reticulum] + UDP [endoplasmic reticulum] | several | - | - | -
(No2) | 3.03334e-07 prot_Q6UWM9 [extracellular] + pmet_HMR_2462 [endoplasmic reticulum] -> 9-hydroxy-10-O-D-glucuronoside-(12Z)-octadecenoate [endoplasmic reticulum] + UDP [endoplasmic reticulum] | several | - | - | -
(No3) | 3.03334e-07 prot_Q9BY64 [extracellular] + pmet_HMR_2462 [endoplasmic reticulum] -> 9-hydroxy-10-O-D-glucuronoside-(12Z)-octadecenoate [endoplasmic reticulum] + UDP [endoplasmic reticulum] | several | - | - | -
(No4) | 3.03334e-07 prot_Q6NUS8 [extracellular] + pmet_HMR_2462 [endoplasmic reticulum] -> 9-hydroxy-10-O-D-glucuronoside-(12Z)-octadecenoate [endoplasmic reticulum] + UDP [endoplasmic reticulum] | several | - | - | -
(No5) | 3.03334e-07 prot_P06133 [extracellular] + pmet_HMR_2462 [endoplasmic reticulum] -> 9-hydroxy-10-O-D-glucuronoside-(12Z)-octadecenoate [endoplasmic reticulum] + UDP [endoplasmic reticulum] | several | - | - | -
(No6) | 3.03334e-07 prot_P19224 [extracellular] + pmet_HMR_2462 [endoplasmic reticulum] -> 9-hydroxy-10-O-D-glucuronoside-(12Z)-octadecenoate [endoplasmic reticulum] + UDP [endoplasmic reticulum] | several | - | - | -
(No7) | 3.03334e-07 prot_Q3SY77 [extracellular] + pmet_HMR_2462 [endoplasmic reticulum] -> 9-hydroxy-10-O-D-glucuronoside-(12Z)-octadecenoate [endoplasmic reticulum] + UDP [endoplasmic reticulum] | several | - | - | -
(No8) | 3.03334e-07 prot_P16662 [extracellular] + pmet_HMR_2462 [endoplasmic reticulum] -> 9-hydroxy-10-O-D-glucuronoside-(12Z)-octadecenoate [endoplasmic reticulum] + UDP [endoplasmic reticulum] | several | - | - | -
(No9) | 3.03334e-07 prot_Q9Y4X1 [extracellular] + pmet_HMR_2462 [endoplasmic reticulum] -> 9-hydroxy-10-O-D-glucuronoside-(12Z)-octadecenoate [endoplasmic reticulum] + UDP [endoplasmic reticulum] | several | - | - | -

Subsystem: Transport